modelPP_COL (edkerk/pcSecYeastSpecies): Transport (part 5 of 31)
Organism: Komagataella phaffii GS115
6211 reactions and 186 genes.
The model file names no subsystems; reactions are grouped by the subsystem or pathway that their identifiers have in BiGG, VMH, KEGG or MetaCyc, so a group may be only a fragment of its pathway.

- PAS_chr4_0213_folding [mitochondrion] => RPIx_no_2_rvs_complex [cytoplasm]. RPIx_no_2_rvs_complex_formation, no gene assigned.
- PAS_FragB_0009_peptide [cytoplasm] => PAS_FragB_0009_peptide [mitochondrion]. Importing PAS_FragB_0009 into m, no gene assigned.
- PAS_FragB_0009_subunit [mitochondrion] => PAS_FragB_0009_subunit [cytoplasm]. export PAS_FragB_0009 subunit from m, no gene assigned.
- PAS_FragB_0019_peptide [cytoplasm] => PAS_FragB_0019_peptide [nucleus]. Importing PAS_FragB_0019 into n, no gene assigned.
- PAS_FragB_0019_subunit [nucleus] => PAS_FragB_0019_subunit [cytoplasm]. export PAS_FragB_0019 subunit from n, no gene assigned.
- 14 H2O [cytoplasm] + 14 ATP [cytoplasm] + PAS_FragB_0040_translocate_3 [cytoplasm] => 14 H+ [cytoplasm] + 14 Phosphate [cytoplasm] + 14 ADP [cytoplasm] + PAS_FragB_0040 [endoplasmic reticulum]. PAS_FragB_0040_Post_translation_PSTA_sec_BIP_NEFS_complex, no gene assigned.
- H2O [cytoplasm] + PAS_FragB_0040_translocate_3 [cytoplasm] => PAS_FragB_0040 [endoplasmic reticulum] + PAS_FragB_0040_sp [endoplasmic reticulum]. PAS_FragB_0040_Signal peptidase, no gene assigned.
- PAS_FragB_0040_sp [endoplasmic reticulum] => PAS_FragB_0040_sp [cytoplasm]. PAS_FragB_0040_export sp to cytosol, no gene assigned.
- 8 Ubiquitin_for_Transfer [cytoplasm] + PAS_FragB_0040_OG_M1_M9_misf_G5 [endoplasmic reticulum] => 8 Ubiquitin [cytoplasm] + PAS_FragB_0040_OG_M1_M9_misf_G6 [cytoplasm]. PAS_FragB_0040_OG_M1_M9_Survaliancecplx formation of misfoled protein_Yos9p_Hrd1p_Hrd3p, no gene assigned.
- PAS_FragB_0040_OG_M1_M9_misf_G6 [cytoplasm] => 2 N-Acetyl-D-glucosamine 1-phosphate [cytoplasm] + 8 D-Mannose [endoplasmic reticulum] + PAS_FragB_0040_misfolding [cytoplasm]. PAS FragB 0040 OG M1 M9 ERAD sec Dsk2p Rad23p Png1p Uba1p complex, no gene assigned.
- PAS_FragB_0040_OG_M1_M8_COP_coated [endoplasmic reticulum] => PAS_FragB_0040_OG_M1_M8_COP_coated [cytoplasm]. PAS_FragB_0040_OG_M1_M8_COPII_common_ERGLA_Sec12p_Sar1p_Sec23p_Sec24p_Erv29p COPII formation, no gene assigned.
- H2O [cytoplasm] + GTP [cytoplasm] + PAS_FragB_0040_OG_M1_M8_COP_coated [cytoplasm] => H+ [cytoplasm] + Phosphate [cytoplasm] + GDP [cytoplasm] + PAS_FragB_0040_OG_M1_M8 [Golgi]. PAS_FragB_0040_OG_M1_M8_COPII_common_ERGLA_Ypt1p_Uso1p_Bet3p_Bet5p_Trs20p_Trs23p_Trs31p_Trs33p COPII fusion, no gene assigned.
- 2 H2O [cytoplasm] + 2 GTP [cytoplasm] + PAS_FragB_0040_OG_M1_M8_GNG_G4_GOG_G1_mature [Golgi] => 2 H+ [cytoplasm] + 2 Phosphate [cytoplasm] + 2 GDP [cytoplasm] + PAS_FragB_0040_OG_M1_M8_GNG_G4_GOG_G1_mature_COPI_G1 [cytoplasm]. PAS FragB 0040 OG M1 M8 GNG G4 GOG G1 mature GLER COPI formation Arf1p Gea2p Rer1p Erd2p Cop1p Sec26p Sec27p Sec21p Ret2p Sec28p Ret3p, no gene assigned.
- PAS_FragB_0040_OG_M1_M8_GNG_G4_GOG_G1_mature_COPI_G1 [cytoplasm] => PAS_FragB_0040_mature [endoplasmic reticulum]. PAS FragB 0040 OG M1 M8 GNG G4 GOG G1 mature GLER COPI uncoating and fission Rer1p Ret2p Cop1p Sec27p Sec21p Bet1p, no gene assigned.
- PAS_FragB_0042_peptide [cytoplasm] => PAS_FragB_0042_peptide [mitochondrion]. Importing PAS_FragB_0042 into m, no gene assigned.
- PAS_FragB_0042_subunit [mitochondrion] => PAS_FragB_0042_subunit [cytoplasm]. export PAS_FragB_0042 subunit from m, no gene assigned.
- PAS_FragB_0053_peptide [cytoplasm] => PAS_FragB_0053_peptide [mitochondrion]. Importing PAS_FragB_0053 into m, no gene assigned.
- PAS_FragB_0053_subunit [mitochondrion] => PAS_FragB_0053_subunit [cytoplasm]. export PAS_FragB_0053 subunit from m, no gene assigned.
- 16 H2O [cytoplasm] + 16 ATP [cytoplasm] + PAS_c034_0024_translocate_3 [cytoplasm] => 16 H+ [cytoplasm] + 16 Phosphate [cytoplasm] + 16 ADP [cytoplasm] + PAS_c034_0024 [endoplasmic reticulum]. PAS_c034_0024_Post_translation_PSTA_sec_BIP_NEFS_complex, no gene assigned.
- H2O [cytoplasm] + PAS_c034_0024_translocate_3 [cytoplasm] => PAS_c034_0024 [endoplasmic reticulum] + PAS_c034_0024_sp [endoplasmic reticulum]. PAS_c034_0024_Signal peptidase, no gene assigned.
- PAS_c034_0024_sp [endoplasmic reticulum] => PAS_c034_0024_sp [cytoplasm]. PAS_c034_0024_export sp to cytosol, no gene assigned.
- 8 Ubiquitin_for_Transfer [cytoplasm] + PAS_c034_0024_misf_G5 [endoplasmic reticulum] => 8 Ubiquitin [cytoplasm] + PAS_c034_0024_misf_G6 [cytoplasm]. PAS_c034_0024_Survaliancecplx formation of misfoled protein_Yos9p_Hrd1p_Hrd3p, no gene assigned.
- PAS_c034_0024_COP_coated [endoplasmic reticulum] => PAS_c034_0024_COP_coated [cytoplasm]. PAS_c034_0024_COPII_common_ERGLA_Sec12p_Sar1p_Sec23p_Sec24p_Erv29p COPII formation, no gene assigned.
- H2O [cytoplasm] + GTP [cytoplasm] + PAS_c034_0024_COP_coated [cytoplasm] => H+ [cytoplasm] + Phosphate [cytoplasm] + GDP [cytoplasm] + PAS_c034_0024 [Golgi]. PAS_c034_0024_COPII_common_ERGLA_Ypt1p_Uso1p_bug1p_Bet3p_Bet5p_Trs20p_Trs23p_Trs31p_Trs33p COPII fusion, no gene assigned.
- H2O [cytoplasm] + GTP [cytoplasm] + PAS_c034_0024_mature [Golgi] => H+ [cytoplasm] + Phosphate [cytoplasm] + GDP [cytoplasm] + PAS_c034_0024_folding [cell envelope]. PAS c034 0024 mature LDSV Arf1p Sec3p Sec5p Sec6p Sec8p Sec10p Sec15p Exo70p Exo84p Sec4p Chc1p Clc1p, no gene assigned.
- PAS_c034_0024_folding [cell envelope] => BTNt2i_no_1_fwd_complex [cytoplasm]. BTNt2i_no_1_fwd_complex_formation, no gene assigned.
- PAS_c034_0024_folding [cell envelope] => PNTOt2_no_1_fwd_complex [cytoplasm]. PNTOt2_no_1_fwd_complex_formation, no gene assigned.
- PAS_c034_0024_folding [cell envelope] => PNTOt2_no_1_rvs_complex [cytoplasm]. PNTOt2_no_1_rvs_complex_formation, no gene assigned.
- 7 H2O [cytoplasm] + 7 ATP [cytoplasm] + PAS_c034_0025_translocate_3 [cytoplasm] => 7 H+ [cytoplasm] + 7 Phosphate [cytoplasm] + 7 ADP [cytoplasm] + PAS_c034_0025 [endoplasmic reticulum]. PAS_c034_0025_Post_translation_PSTA_sec_BIP_NEFS_complex, no gene assigned.
- H2O [cytoplasm] + PAS_c034_0025_translocate_3 [cytoplasm] => PAS_c034_0025 [endoplasmic reticulum] + PAS_c034_0025_sp [endoplasmic reticulum]. PAS_c034_0025_Signal peptidase, no gene assigned.
- PAS_c034_0025_sp [endoplasmic reticulum] => PAS_c034_0025_sp [cytoplasm]. PAS_c034_0025_export sp to cytosol, no gene assigned.
- 8 Ubiquitin_for_Transfer [cytoplasm] + PAS_c034_0025_misf_G5 [endoplasmic reticulum] => 8 Ubiquitin [cytoplasm] + PAS_c034_0025_misf_G6 [cytoplasm]. PAS_c034_0025_ERADM_sec_Sbh1p_Sss1p_Ssh1p_Cdc48p_Ubx2p_Ufd1p_Npl4p_complex, no gene assigned.
- PAS_c034_0025_COP_coated [endoplasmic reticulum] => PAS_c034_0025_COP_coated [cytoplasm]. PAS_c034_0025_COPII_common_ERGLA_Sec12p_Sar1p_Sec23p_Sec24p_Erv29p COPII formation, no gene assigned.
- H2O [cytoplasm] + GTP [cytoplasm] + PAS_c034_0025_COP_coated [cytoplasm] => H+ [cytoplasm] + Phosphate [cytoplasm] + GDP [cytoplasm] + PAS_c034_0025 [Golgi]. PAS_c034_0025_COPII_common_ERGLA_Ypt1p_Uso1p_bug1p_Bet3p_Bet5p_Trs20p_Trs23p_Trs31p_Trs33p COPII fusion, no gene assigned.
- 2 H2O [cytoplasm] + 2 GTP [cytoplasm] + PAS_c034_0025_mature [Golgi] => 2 H+ [cytoplasm] + 2 Phosphate [cytoplasm] + 2 GDP [cytoplasm] + PAS_c034_0025_mature_COPI_G1 [cytoplasm]. PAS c034 0025 mature GLER COPI formation Arf1p Gea2p Rer1p Erd2p Cop1p Sec26p Sec27p Sec21p Ret2p Sec28p Ret3p, no gene assigned.
- PAS_c034_0025_mature_COPI_G1 [cytoplasm] => PAS_c034_0025_mature [endoplasmic reticulum]. PAS c034 0025 mature GLER COPI uncoating and fission Rer1p Ret2p Cop1p Sec27p Sec21p Bet1p, no gene assigned.
- PAS_c034_0025_mature [endoplasmic reticulum] => PAS_c034_0025_folding [endoplasmic reticulum membrane]. PAS_c034_0025_mature_GLER3_final demand, no gene assigned.
- PAS_c034_0025_folding [endoplasmic reticulum membrane] => CERASE116_no_2_fwd_complex [cytoplasm]. CERASE116_no_2_fwd_complex_formation, no gene assigned.
- PAS_c034_0025_folding [endoplasmic reticulum membrane] => CERASE118_no_2_fwd_complex [cytoplasm]. CERASE118_no_2_fwd_complex_formation, no gene assigned.
- PAS_c034_0025_folding [endoplasmic reticulum membrane] => CERASE16d4_no_2_fwd_complex [cytoplasm]. CERASE16d4_no_2_fwd_complex_formation, no gene assigned.
- PAS_c034_0025_folding [endoplasmic reticulum membrane] => CERASE18d4_no_2_fwd_complex [cytoplasm]. CERASE18d4_no_2_fwd_complex_formation, no gene assigned.
- PAS_c034_0025_folding [endoplasmic reticulum membrane] => CERASE124_no_2_fwd_complex [cytoplasm]. CERASE124_no_2_fwd_complex_formation, no gene assigned.
- PAS_c034_0025_folding [endoplasmic reticulum membrane] => CERASE126_no_2_fwd_complex [cytoplasm]. CERASE126_no_2_fwd_complex_formation, no gene assigned.
- PAS_c034_0025_folding [endoplasmic reticulum membrane] => CERASE224_no_2_fwd_complex [cytoplasm]. CERASE224_no_2_fwd_complex_formation, no gene assigned.
- PAS_c034_0025_folding [endoplasmic reticulum membrane] => CERASE226_no_2_fwd_complex [cytoplasm]. CERASE226_no_2_fwd_complex_formation, no gene assigned.
- 10 H2O [cytoplasm] + 10 ATP [cytoplasm] + PAS_c034_0037_translocate_3 [cytoplasm] => 10 H+ [cytoplasm] + 10 Phosphate [cytoplasm] + 10 ADP [cytoplasm] + PAS_c034_0037 [endoplasmic reticulum]. PAS_c034_0037_Post_translation_PSTA_sec_BIP_NEFS_complex, no gene assigned.
- H2O [cytoplasm] + PAS_c034_0037_translocate_3 [cytoplasm] => PAS_c034_0037 [endoplasmic reticulum] + PAS_c034_0037_sp [endoplasmic reticulum]. PAS_c034_0037_Signal peptidase, no gene assigned.
- PAS_c034_0037_sp [endoplasmic reticulum] => PAS_c034_0037_sp [cytoplasm]. PAS_c034_0037_export sp to cytosol, no gene assigned.
- 8 Ubiquitin_for_Transfer [cytoplasm] + PAS_c034_0037_M9_misf_G5 [endoplasmic reticulum] => 8 Ubiquitin [cytoplasm] + PAS_c034_0037_M9_misf_G6 [cytoplasm]. PAS c034 0037 M9 ERADM sec Sbh1p Sss1p Ssh1p Cdc48p Ubx2p Ufd1p Npl4p complex, no gene assigned.
- PAS_c034_0037_M9_misf_G6 [cytoplasm] => 4 N-Acetyl-D-glucosamine 1-phosphate [cytoplasm] + 14 D-Mannose [endoplasmic reticulum] + PAS_c034_0037_misfolding [cytoplasm]. PAS c034 0037 M9 ERAD sec Dsk2p Rad23p Png1p Uba1p complex, no gene assigned.
- PAS_c034_0037_M8_COP_coated [endoplasmic reticulum] => PAS_c034_0037_M8_COP_coated [cytoplasm]. PAS_c034_0037_M8_COPII_common_ERGLA_Sec12p_Sar1p_Sec23p_Sec24p_Erv29p COPII formation, no gene assigned.
- H2O [cytoplasm] + GTP [cytoplasm] + PAS_c034_0037_M8_COP_coated [cytoplasm] => H+ [cytoplasm] + Phosphate [cytoplasm] + GDP [cytoplasm] + PAS_c034_0037_M8 [Golgi]. PAS_c034_0037_M8_COPII_common_ERGLA_Ypt1p_Uso1p_bug1p_Bet3p_Bet5p_Trs20p_Trs23p_Trs31p_Trs33p COPII fusion, no gene assigned.
- 2 H2O [cytoplasm] + 2 GTP [cytoplasm] + PAS_c034_0037_M8_GNG_G4_mature [Golgi] => 2 H+ [cytoplasm] + 2 Phosphate [cytoplasm] + 2 GDP [cytoplasm] + PAS_c034_0037_M8_GNG_G4_mature_COPI_G1 [cytoplasm]. PAS c034 0037 M8 GNG G4 mature GLER COPI formation Arf1p Gea2p Rer1p Erd2p Cop1p Sec26p Sec27p Sec21p Ret2p Sec28p Ret3p, no gene assigned.
- PAS_c034_0037_M8_GNG_G4_mature_COPI_G1 [cytoplasm] => PAS_c034_0037_mature [endoplasmic reticulum]. PAS c034 0037 M8 GNG G4 mature GLER COPI uncoating and fission Rer1p Ret2p Cop1p Sec27p Sec21p Bet1p, no gene assigned.
- PAS_c034_0037_mature [endoplasmic reticulum] => PAS_c034_0037_folding [endoplasmic reticulum membrane]. PAS_c034_0037_M8_GNG_G4_mature_GLER3_final demand, no gene assigned.
- PAS_c034_0037_folding [endoplasmic reticulum membrane] => GPIMTer_no_14_fwd_complex [cytoplasm]. GPIMTer_no_14_fwd_complex_formation, no gene assigned.
- PAS_c034_0037_folding [endoplasmic reticulum membrane] => H5MTer_no_15_fwd_complex [cytoplasm]. H5MTer_no_15_fwd_complex_formation, no gene assigned.
- 12 H2O [cytoplasm] + 12 ATP [cytoplasm] + PAS_c121_0002_translocate_3 [cytoplasm] => 12 H+ [cytoplasm] + 12 Phosphate [cytoplasm] + 12 ADP [cytoplasm] + PAS_c121_0002 [endoplasmic reticulum]. PAS_c121_0002_Post_translation_PSTA_sec_BIP_NEFS_complex, no gene assigned.
- H2O [cytoplasm] + PAS_c121_0002_translocate_3 [cytoplasm] => PAS_c121_0002 [endoplasmic reticulum] + PAS_c121_0002_sp [endoplasmic reticulum]. PAS_c121_0002_Signal peptidase, no gene assigned.
- PAS_c121_0002_sp [endoplasmic reticulum] => PAS_c121_0002_sp [cytoplasm]. PAS_c121_0002_export sp to cytosol, no gene assigned.
- 8 Ubiquitin_for_Transfer [cytoplasm] + PAS_c121_0002_M9_misf_G5 [endoplasmic reticulum] => 8 Ubiquitin [cytoplasm] + PAS_c121_0002_M9_misf_G6 [cytoplasm]. PAS c121 0002 M9 ERADM sec Sbh1p Sss1p Ssh1p Cdc48p Ubx2p Ufd1p Npl4p complex, no gene assigned.
- PAS_c121_0002_M9_misf_G6 [cytoplasm] => 2 N-Acetyl-D-glucosamine 1-phosphate [cytoplasm] + 7 D-Mannose [endoplasmic reticulum] + PAS_c121_0002_misfolding [cytoplasm]. PAS c121 0002 M9 ERAD sec Dsk2p Rad23p Png1p Uba1p complex, no gene assigned.
- PAS_c121_0002_M8_COP_coated [endoplasmic reticulum] => PAS_c121_0002_M8_COP_coated [cytoplasm]. PAS_c121_0002_M8_COPII_common_ERGLA_Sec12p_Sar1p_Sec23p_Sec24p_Erv29p COPII formation, no gene assigned.
- H2O [cytoplasm] + GTP [cytoplasm] + PAS_c121_0002_M8_COP_coated [cytoplasm] => H+ [cytoplasm] + Phosphate [cytoplasm] + GDP [cytoplasm] + PAS_c121_0002_M8 [Golgi]. PAS_c121_0002_M8_COPII_common_ERGLA_Ypt1p_Uso1p_bug1p_Bet3p_Bet5p_Trs20p_Trs23p_Trs31p_Trs33p COPII fusion, no gene assigned.
- 2 H2O [cytoplasm] + 2 GTP [cytoplasm] + PAS_c121_0002_M8_GNG_G4_mature [Golgi] => 2 H+ [cytoplasm] + 2 Phosphate [cytoplasm] + 2 GDP [cytoplasm] + PAS_c121_0002_M8_GNG_G4_mature_COPI_G1 [cytoplasm]. PAS c121 0002 M8 GNG G4 mature GLER COPI formation Arf1p Gea2p Rer1p Erd2p Cop1p Sec26p Sec27p Sec21p Ret2p Sec28p Ret3p, no gene assigned.
- PAS_c121_0002_M8_GNG_G4_mature_COPI_G1 [cytoplasm] => PAS_c121_0002_mature [endoplasmic reticulum]. PAS c121 0002 M8 GNG G4 mature GLER COPI uncoating and fission Rer1p Ret2p Cop1p Sec27p Sec21p Bet1p, no gene assigned.
- PAS_c121_0002_mature [endoplasmic reticulum] => PAS_c121_0002_folding [endoplasmic reticulum membrane]. PAS_c121_0002_M8_GNG_G4_mature_GLER3_final demand, no gene assigned.
- PAS_c121_0002_folding [endoplasmic reticulum membrane] => G13MT_no_1_fwd_complex [cytoplasm]. G13MT_no_1_fwd_complex_formation, no gene assigned.
- PAS_c121_0002_folding [endoplasmic reticulum membrane] => G16MT_no_1_fwd_complex [cytoplasm]. G16MT_no_1_fwd_complex_formation, no gene assigned.
- 22 H2O [cytoplasm] + 22 ATP [cytoplasm] + PAS_chr1-1_0002_translocate_3 [cytoplasm] => 22 H+ [cytoplasm] + 22 Phosphate [cytoplasm] + 22 ADP [cytoplasm] + PAS_chr1-1_0002 [endoplasmic reticulum]. PAS_chr1-1_0002_Post_translation_PSTA_sec_BIP_NEFS_complex, no gene assigned.
- H2O [cytoplasm] + PAS_chr1-1_0002_translocate_3 [cytoplasm] => PAS_chr1-1_0002 [endoplasmic reticulum] + PAS_chr1-1_0002_sp [endoplasmic reticulum]. PAS_chr1-1_0002_Signal peptidase, no gene assigned.
- PAS_chr1-1_0002_sp [endoplasmic reticulum] => PAS_chr1-1_0002_sp [cytoplasm]. PAS_chr1-1_0002_export sp to cytosol, no gene assigned.
- 8 Ubiquitin_for_Transfer [cytoplasm] + PAS_chr1-1_0002_misf_G5 [endoplasmic reticulum] => 8 Ubiquitin [cytoplasm] + PAS_chr1-1_0002_misf_G6 [cytoplasm]. PAS_chr1-1_0002_Survaliancecplx formation of misfoled protein_Yos9p_Hrd1p_Hrd3p, no gene assigned.
- PAS_chr1-1_0002_COP_coated [endoplasmic reticulum] => PAS_chr1-1_0002_COP_coated [cytoplasm]. PAS_chr1-1_0002_COPII_common_ERGLA_Sec12p_Sar1p_Sec23p_Sec24p_Erv29p COPII formation, no gene assigned.
- H2O [cytoplasm] + GTP [cytoplasm] + PAS_chr1-1_0002_COP_coated [cytoplasm] => H+ [cytoplasm] + Phosphate [cytoplasm] + GDP [cytoplasm] + PAS_chr1-1_0002 [Golgi]. PAS_chr1-1_0002_COPII_common_ERGLA_Ypt1p_Uso1p_bug1p_Bet3p_Bet5p_Trs20p_Trs23p_Trs31p_Trs33p COPII fusion, no gene assigned.
- H2O [cytoplasm] + GTP [cytoplasm] + PAS_chr1-1_0002_mature [Golgi] => H+ [cytoplasm] + Phosphate [cytoplasm] + GDP [cytoplasm] + PAS_chr1-1_0002_folding [cell envelope]. PAS chr1-1 0002 mature LDSV Arf1p Sec3p Sec5p Sec6p Sec8p Sec10p Sec15p Exo70p Exo84p Sec4p Chc1p Clc1p, no gene assigned.
- PAS_chr1-1_0002_folding [cell envelope] => ATPS_no_1_fwd_complex [cytoplasm]. ATPS_no_1_fwd_complex_formation, no gene assigned.
- PAS_chr1-1_0002_folding [cell envelope] => NTP1_no_3_fwd_complex [cytoplasm]. NTP1_no_3_fwd_complex_formation, no gene assigned.
- H2O [cytoplasm] + PAS_chr1-1_0009_translocate_3 [cytoplasm] => PAS_chr1-1_0009 [endoplasmic reticulum] + PAS_chr1-1_0009_sp [endoplasmic reticulum]. PAS_chr1-1_0009 Signal peptidase, no gene assigned.
- PAS_chr1-1_0009_sp [endoplasmic reticulum] => PAS_chr1-1_0009_sp [cytoplasm]. PAS_chr1-1_0009_export sp to cytosol, no gene assigned.
- 8 Ubiquitin_for_Transfer [cytoplasm] + PAS_chr1-1_0009_M9_misf_G5 [endoplasmic reticulum] => 8 Ubiquitin [cytoplasm] + PAS_chr1-1_0009_M9_misf_G6 [cytoplasm]. PAS chr1-1 0009 M9 ERADM sec Sbh1p Sss1p Ssh1p Cdc48p Ubx2p Ufd1p Npl4p complex, no gene assigned.
- PAS_chr1-1_0009_M9_misf_G6 [cytoplasm] => 4 N-Acetyl-D-glucosamine 1-phosphate [cytoplasm] + 14 D-Mannose [endoplasmic reticulum] + PAS_chr1-1_0009_misfolding [cytoplasm]. PAS chr1-1 0009 M9 ERAD sec Dsk2p Rad23p Png1p Uba1p complex, no gene assigned.
- PAS_chr1-1_0009_M8_COP_coated [endoplasmic reticulum] => PAS_chr1-1_0009_M8_COP_coated [cytoplasm]. PAS_chr1-1_0009_M8_COPII_common_ERGLA_Sec12p_Sar1p_Sec23p_Sec24p_Erv29p COPII formation, no gene assigned.
- H2O [cytoplasm] + GTP [cytoplasm] + PAS_chr1-1_0009_M8_COP_coated [cytoplasm] => H+ [cytoplasm] + Phosphate [cytoplasm] + GDP [cytoplasm] + PAS_chr1-1_0009_M8 [Golgi]. PAS_chr1-1_0009_M8_COPII_common_ERGLA_Ypt1p_Uso1p_bug1p_Bet3p_Bet5p_Trs20p_Trs23p_Trs31p_Trs33p COPII fusion, no gene assigned.
- 2 H2O [cytoplasm] + 2 GTP [cytoplasm] + PAS_chr1-1_0009_M8_GNG_G4_mature [Golgi] => 2 H+ [cytoplasm] + 2 Phosphate [cytoplasm] + 2 GDP [cytoplasm] + PAS_chr1-1_0009_M8_GNG_G4_mature_COPI_G1 [cytoplasm]. PAS chr1-1 0009 M8 GNG G4 mature GLER COPI formation Arf1p Gea2p Rer1p Erd2p Cop1p Sec26p Sec27p Sec21p Ret2p Sec28p Ret3p, no gene assigned.
- PAS_chr1-1_0009_M8_GNG_G4_mature_COPI_G1 [cytoplasm] => PAS_chr1-1_0009_mature [endoplasmic reticulum]. PAS chr1-1 0009 M8 GNG G4 mature GLER COPI uncoating and fission Rer1p Ret2p Cop1p Sec27p Sec21p Bet1p, no gene assigned.
- PAS_chr1-1_0009_mature [endoplasmic reticulum] => PAS_chr1-1_0009_folding [endoplasmic reticulum membrane]. PAS_chr1-1_0009_M8_GNG_G4_mature_GLER3_final demand, no gene assigned.
- PAS_chr1-1_0009_folding [endoplasmic reticulum membrane] => plbpc_ppe2_no_2_fwd_complex [cytoplasm]. plbpc_ppe2_no_2_fwd_complex_formation, no gene assigned.
- PAS_chr1-1_0009_folding [endoplasmic reticulum membrane] => LPASE_no_1_fwd_complex [cytoplasm]. LPASE_no_1_fwd_complex_formation, no gene assigned.
- PAS_chr1-1_0009_folding [endoplasmic reticulum membrane] => lplipa2_no_2_fwd_complex [cytoplasm]. lplipa2_no_2_fwd_complex_formation, no gene assigned.
- 14 H2O [cytoplasm] + 14 ATP [cytoplasm] + PAS_chr1-1_0013_translocate_3 [cytoplasm] => 14 H+ [cytoplasm] + 14 Phosphate [cytoplasm] + 14 ADP [cytoplasm] + PAS_chr1-1_0013 [endoplasmic reticulum]. PAS_chr1-1_0013_Post_translation_PSTA_sec_BIP_NEFS_complex, no gene assigned.
- H2O [cytoplasm] + PAS_chr1-1_0013_translocate_3 [cytoplasm] => PAS_chr1-1_0013 [endoplasmic reticulum] + PAS_chr1-1_0013_sp [endoplasmic reticulum]. PAS_chr1-1_0013_Signal peptidase, no gene assigned.
- PAS_chr1-1_0013_sp [endoplasmic reticulum] => PAS_chr1-1_0013_sp [cytoplasm]. PAS_chr1-1_0013_export sp to cytosol, no gene assigned.
- 8 Ubiquitin_for_Transfer [cytoplasm] + PAS_chr1-1_0013_misf_G5 [endoplasmic reticulum] => 8 Ubiquitin [cytoplasm] + PAS_chr1-1_0013_misf_G6 [cytoplasm]. PAS_chr1-1_0013_ERADM_sec_Sbh1p_Sss1p_Ssh1p_Cdc48p_Ubx2p_Ufd1p_Npl4p_complex, no gene assigned.
- PAS_chr1-1_0013_COP_coated [endoplasmic reticulum] => PAS_chr1-1_0013_COP_coated [cytoplasm]. PAS_chr1-1_0013_COPII_common_ERGLA_Sec12p_Sar1p_Sec23p_Sec24p_Erv29p COPII formation, no gene assigned.
- H2O [cytoplasm] + GTP [cytoplasm] + PAS_chr1-1_0013_COP_coated [cytoplasm] => H+ [cytoplasm] + Phosphate [cytoplasm] + GDP [cytoplasm] + PAS_chr1-1_0013 [Golgi]. PAS_chr1-1_0013_COPII_common_ERGLA_Ypt1p_Uso1p_bug1p_Bet3p_Bet5p_Trs20p_Trs23p_Trs31p_Trs33p COPII fusion, no gene assigned.
- 2 H2O [cytoplasm] + 2 GTP [cytoplasm] + PAS_chr1-1_0013_mature [Golgi] => 2 H+ [cytoplasm] + 2 Phosphate [cytoplasm] + 2 GDP [cytoplasm] + PAS_chr1-1_0013_mature_COPI_G1 [cytoplasm]. PAS chr1-1 0013 mature GLER COPI formation Arf1p Gea2p Rer1p Erd2p Cop1p Sec26p Sec27p Sec21p Ret2p Sec28p Ret3p, no gene assigned.
- PAS_chr1-1_0013_mature_COPI_G1 [cytoplasm] => PAS_chr1-1_0013_mature [endoplasmic reticulum]. PAS chr1-1 0013 mature GLER COPI uncoating and fission Rer1p Ret2p Cop1p Sec27p Sec21p Bet1p, no gene assigned.
- PAS_chr1-1_0013_mature [endoplasmic reticulum] => PAS_chr1-1_0013_folding [endoplasmic reticulum membrane]. PAS_chr1-1_0013_mature_GLER3_final demand, no gene assigned.
- PAS_chr1-1_0013_folding [endoplasmic reticulum membrane] => CER8DS16_no_1_fwd_complex [cytoplasm]. CER8DS16_no_1_fwd_complex_formation, no gene assigned.
- PAS_chr1-1_0013_folding [endoplasmic reticulum membrane] => CER8DS18_no_1_fwd_complex [cytoplasm]. CER8DS18_no_1_fwd_complex_formation, no gene assigned.
- PAS_chr1-1_0013_folding [endoplasmic reticulum membrane] => CER8DS2d16_no_1_fwd_complex [cytoplasm]. CER8DS2d16_no_1_fwd_complex_formation, no gene assigned.
- PAS_chr1-1_0013_folding [endoplasmic reticulum membrane] => CER8DS2d18_no_1_fwd_complex [cytoplasm]. CER8DS2d18_no_1_fwd_complex_formation, no gene assigned.
- 13 H2O [cytoplasm] + 13 ATP [cytoplasm] + PAS_chr1-1_0028_translocate_3 [cytoplasm] => 13 H+ [cytoplasm] + 13 Phosphate [cytoplasm] + 13 ADP [cytoplasm] + PAS_chr1-1_0028 [endoplasmic reticulum]. PAS_chr1-1_0028_Post_translation_PSTA_sec_BIP_NEFS_complex, no gene assigned.
- H2O [cytoplasm] + PAS_chr1-1_0028_translocate_3 [cytoplasm] => PAS_chr1-1_0028 [endoplasmic reticulum] + PAS_chr1-1_0028_sp [endoplasmic reticulum]. PAS_chr1-1_0028_Signal peptidase, no gene assigned.
- PAS_chr1-1_0028_sp [endoplasmic reticulum] => PAS_chr1-1_0028_sp [cytoplasm]. PAS_chr1-1_0028_export sp to cytosol, no gene assigned.
- 8 Ubiquitin_for_Transfer [cytoplasm] + PAS_chr1-1_0028_misf_G5 [endoplasmic reticulum] => 8 Ubiquitin [cytoplasm] + PAS_chr1-1_0028_misf_G6 [cytoplasm]. PAS_chr1-1_0028_Survaliancecplx formation of misfoled protein_Yos9p_Hrd1p_Hrd3p, no gene assigned.
- PAS_chr1-1_0028_COP_coated [endoplasmic reticulum] => PAS_chr1-1_0028_COP_coated [cytoplasm]. PAS_chr1-1_0028_COPII_common_ERGLA_Sec12p_Sar1p_Sec23p_Sec24p_Erv29p COPII formation, no gene assigned.
- H2O [cytoplasm] + GTP [cytoplasm] + PAS_chr1-1_0028_COP_coated [cytoplasm] => H+ [cytoplasm] + Phosphate [cytoplasm] + GDP [cytoplasm] + PAS_chr1-1_0028 [Golgi]. PAS_chr1-1_0028_COPII_common_ERGLA_Ypt1p_Uso1p_bug1p_Bet3p_Bet5p_Trs20p_Trs23p_Trs31p_Trs33p COPII fusion, no gene assigned.
- 4 H2O [cytoplasm] + 4 GTP [cytoplasm] + PAS_chr1-1_0028_mature [Golgi] => 4 H+ [cytoplasm] + 4 Phosphate [cytoplasm] + 4 GDP [cytoplasm] + PAS_chr1-1_0028_folding [vacuolar membrane]. PAS_chr1-1_0028_mature_Direct vacuol transit pathway_Apl6p_Aps3p_Apm3p_Apl5p_Vam3p_Clc1p_Chc1p_Arf1p_Swa2p_Vps1p, no gene assigned.
- PAS_chr1-1_0028_folding [vacuolar membrane] => GALt2_no_2_fwd_complex [cytoplasm]. GALt2_no_2_fwd_complex_formation, no gene assigned.
- PAS_chr1-1_0028_folding [vacuolar membrane] => GLCt1_no_2_fwd_complex [cytoplasm]. GLCt1_no_2_fwd_complex_formation, no gene assigned.
- PAS_chr1-1_0028_folding [vacuolar membrane] => GLUt2r_no_5_fwd_complex [cytoplasm]. GLUt2r_no_5_fwd_complex_formation, no gene assigned.
- PAS_chr1-1_0028_folding [vacuolar membrane] => GLUt2r_no_5_rvs_complex [cytoplasm]. GLUt2r_no_5_rvs_complex_formation, no gene assigned.
- 15 H2O [cytoplasm] + 15 ATP [cytoplasm] + PAS_chr1-1_0030_translocate_3 [cytoplasm] => 15 H+ [cytoplasm] + 15 Phosphate [cytoplasm] + 15 ADP [cytoplasm] + PAS_chr1-1_0030 [endoplasmic reticulum]. PAS_chr1-1_0030_Post_translation_PSTA_sec_BIP_NEFS_complex, no gene assigned.
- H2O [cytoplasm] + PAS_chr1-1_0030_translocate_3 [cytoplasm] => PAS_chr1-1_0030 [endoplasmic reticulum] + PAS_chr1-1_0030_sp [endoplasmic reticulum]. PAS_chr1-1_0030_Signal peptidase, no gene assigned.
- PAS_chr1-1_0030_sp [endoplasmic reticulum] => PAS_chr1-1_0030_sp [cytoplasm]. PAS_chr1-1_0030_export sp to cytosol, no gene assigned.
- 8 Ubiquitin_for_Transfer [cytoplasm] + PAS_chr1-1_0030_M9_misf_G5 [endoplasmic reticulum] => 8 Ubiquitin [cytoplasm] + PAS_chr1-1_0030_M9_misf_G6 [cytoplasm]. PAS_chr1-1_0030_M9_Survaliancecplx formation of misfoled protein_Yos9p_Hrd1p_Hrd3p, no gene assigned.
- PAS_chr1-1_0030_M9_misf_G6 [cytoplasm] => 2 N-Acetyl-D-glucosamine 1-phosphate [cytoplasm] + 7 D-Mannose [endoplasmic reticulum] + PAS_chr1-1_0030_misfolding [cytoplasm]. PAS chr1-1 0030 M9 ERAD sec Dsk2p Rad23p Png1p Uba1p complex, no gene assigned.
- PAS_chr1-1_0030_M8_COP_coated [endoplasmic reticulum] => PAS_chr1-1_0030_M8_COP_coated [cytoplasm]. PAS_chr1-1_0030_M8_COPII_common_ERGLA_Sec12p_Sar1p_Sec23p_Sec24p_Erv29p COPII formation, no gene assigned.
- H2O [cytoplasm] + GTP [cytoplasm] + PAS_chr1-1_0030_M8_COP_coated [cytoplasm] => H+ [cytoplasm] + Phosphate [cytoplasm] + GDP [cytoplasm] + PAS_chr1-1_0030_M8 [Golgi]. PAS_chr1-1_0030_M8_COPII_common_ERGLA_Ypt1p_Uso1p_bug1p_Bet3p_Bet5p_Trs20p_Trs23p_Trs31p_Trs33p COPII fusion, no gene assigned.
- H2O [cytoplasm] + GTP [cytoplasm] + PAS_chr1-1_0030_M8_GNG_G4_mature [Golgi] => H+ [cytoplasm] + Phosphate [cytoplasm] + GDP [cytoplasm] + PAS_chr1-1_0030_folding [cell envelope]. PAS chr1-1 0030 M8 GNG G4 mature LDSV Arf1p Sec3p Sec5p Sec6p Sec8p Sec10p Sec15p Exo70p Exo84p Sec4p Chc1p Clc1p, no gene assigned.
- PAS_chr1-1_0030_folding [cell envelope] => ALAt2r_no_4_fwd_complex [cytoplasm]. ALAt2r_no_4_fwd_complex_formation, no gene assigned.
- PAS_chr1-1_0030_folding [cell envelope] => ALAt2r_no_4_rvs_complex [cytoplasm]. ALAt2r_no_4_rvs_complex_formation, no gene assigned.
- PAS_chr1-1_0030_folding [cell envelope] => ARGt2r_no_2_fwd_complex [cytoplasm]. ARGt2r_no_2_fwd_complex_formation, no gene assigned.
- PAS_chr1-1_0030_folding [cell envelope] => ARGt2r_no_2_rvs_complex [cytoplasm]. ARGt2r_no_2_rvs_complex_formation, no gene assigned.
- PAS_chr1-1_0030_folding [cell envelope] => ASNt2r_no_4_fwd_complex [cytoplasm]. ASNt2r_no_4_fwd_complex_formation, no gene assigned.
- PAS_chr1-1_0030_folding [cell envelope] => ASNt2r_no_4_rvs_complex [cytoplasm]. ASNt2r_no_4_rvs_complex_formation, no gene assigned.
- PAS_chr1-1_0030_folding [cell envelope] => ASPt2r_no_3_fwd_complex [cytoplasm]. ASPt2r_no_3_fwd_complex_formation, no gene assigned.
- PAS_chr1-1_0030_folding [cell envelope] => ASPt2r_no_3_rvs_complex [cytoplasm]. ASPt2r_no_3_rvs_complex_formation, no gene assigned.
- PAS_chr1-1_0030_folding [cell envelope] => CYSt2r_no_3_fwd_complex [cytoplasm]. CYSt2r_no_3_fwd_complex_formation, no gene assigned.
- PAS_chr1-1_0030_folding [cell envelope] => CYSt2r_no_3_rvs_complex [cytoplasm]. CYSt2r_no_3_rvs_complex_formation, no gene assigned.
- PAS_chr1-1_0030_folding [cell envelope] => GLNt2r_no_4_fwd_complex [cytoplasm]. GLNt2r_no_4_fwd_complex_formation, no gene assigned.
- PAS_chr1-1_0030_folding [cell envelope] => GLNt2r_no_4_rvs_complex [cytoplasm]. GLNt2r_no_4_rvs_complex_formation, no gene assigned.
- PAS_chr1-1_0030_folding [cell envelope] => GLUt2r_no_4_fwd_complex [cytoplasm]. GLUt2r_no_4_fwd_complex_formation, no gene assigned.
- PAS_chr1-1_0030_folding [cell envelope] => GLUt2r_no_4_rvs_complex [cytoplasm]. GLUt2r_no_4_rvs_complex_formation, no gene assigned.
- PAS_chr1-1_0030_folding [cell envelope] => GLYt2r_no_4_fwd_complex [cytoplasm]. GLYt2r_no_4_fwd_complex_formation, no gene assigned.
- PAS_chr1-1_0030_folding [cell envelope] => GLYt2r_no_4_rvs_complex [cytoplasm]. GLYt2r_no_4_rvs_complex_formation, no gene assigned.
- PAS_chr1-1_0030_folding [cell envelope] => HISt2r_no_3_fwd_complex [cytoplasm]. HISt2r_no_3_fwd_complex_formation, no gene assigned.
- PAS_chr1-1_0030_folding [cell envelope] => HISt2r_no_3_rvs_complex [cytoplasm]. HISt2r_no_3_rvs_complex_formation, no gene assigned.
- PAS_chr1-1_0030_folding [cell envelope] => ILEt2r_no_2_fwd_complex [cytoplasm]. ILEt2r_no_2_fwd_complex_formation, no gene assigned.
- PAS_chr1-1_0030_folding [cell envelope] => ILEt2r_no_2_rvs_complex [cytoplasm]. ILEt2r_no_2_rvs_complex_formation, no gene assigned.
- PAS_chr1-1_0030_folding [cell envelope] => LEUt2r_no_3_fwd_complex [cytoplasm]. LEUt2r_no_3_fwd_complex_formation, no gene assigned.
- PAS_chr1-1_0030_folding [cell envelope] => LEUt2r_no_3_rvs_complex [cytoplasm]. LEUt2r_no_3_rvs_complex_formation, no gene assigned.
- PAS_chr1-1_0030_folding [cell envelope] => LYSt2r_no_1_fwd_complex [cytoplasm]. LYSt2r_no_1_fwd_complex_formation, no gene assigned.
- PAS_chr1-1_0030_folding [cell envelope] => LYSt2r_no_1_rvs_complex [cytoplasm]. LYSt2r_no_1_rvs_complex_formation, no gene assigned.
- PAS_chr1-1_0030_folding [cell envelope] => METt2r_no_5_fwd_complex [cytoplasm]. METt2r_no_5_fwd_complex_formation, no gene assigned.
- PAS_chr1-1_0030_folding [cell envelope] => METt2r_no_5_rvs_complex [cytoplasm]. METt2r_no_5_rvs_complex_formation, no gene assigned.
- PAS_chr1-1_0030_folding [cell envelope] => ORNt2r_no_1_fwd_complex [cytoplasm]. ORNt2r_no_1_fwd_complex_formation, no gene assigned.
- PAS_chr1-1_0030_folding [cell envelope] => ORNt2r_no_1_rvs_complex [cytoplasm]. ORNt2r_no_1_rvs_complex_formation, no gene assigned.
- PAS_chr1-1_0030_folding [cell envelope] => PHEt2r_no_2_fwd_complex [cytoplasm]. PHEt2r_no_2_fwd_complex_formation, no gene assigned.
- PAS_chr1-1_0030_folding [cell envelope] => PHEt2r_no_2_rvs_complex [cytoplasm]. PHEt2r_no_2_rvs_complex_formation, no gene assigned.
- PAS_chr1-1_0030_folding [cell envelope] => PROt2r_no_2_fwd_complex [cytoplasm]. PROt2r_no_2_fwd_complex_formation, no gene assigned.
- PAS_chr1-1_0030_folding [cell envelope] => PROt2r_no_2_rvs_complex [cytoplasm]. PROt2r_no_2_rvs_complex_formation, no gene assigned.
- PAS_chr1-1_0030_folding [cell envelope] => SERt2r_no_5_fwd_complex [cytoplasm]. SERt2r_no_5_fwd_complex_formation, no gene assigned.
- PAS_chr1-1_0030_folding [cell envelope] => SERt2r_no_5_rvs_complex [cytoplasm]. SERt2r_no_5_rvs_complex_formation, no gene assigned.
- PAS_chr1-1_0030_folding [cell envelope] => THRt2r_no_3_fwd_complex [cytoplasm]. THRt2r_no_3_fwd_complex_formation, no gene assigned.
- PAS_chr1-1_0030_folding [cell envelope] => THRt2r_no_3_rvs_complex [cytoplasm]. THRt2r_no_3_rvs_complex_formation, no gene assigned.
- PAS_chr1-1_0030_folding [cell envelope] => TRPt2r_no_2_fwd_complex [cytoplasm]. TRPt2r_no_2_fwd_complex_formation, no gene assigned.
- PAS_chr1-1_0030_folding [cell envelope] => TRPt2r_no_2_rvs_complex [cytoplasm]. TRPt2r_no_2_rvs_complex_formation, no gene assigned.
- PAS_chr1-1_0030_folding [cell envelope] => TYRt2r_no_2_fwd_complex [cytoplasm]. TYRt2r_no_2_fwd_complex_formation, no gene assigned.
- PAS_chr1-1_0030_folding [cell envelope] => TYRt2r_no_2_rvs_complex [cytoplasm]. TYRt2r_no_2_rvs_complex_formation, no gene assigned.
- PAS_chr1-1_0030_folding [cell envelope] => VALt2r_no_2_fwd_complex [cytoplasm]. VALt2r_no_2_fwd_complex_formation, no gene assigned.
- PAS_chr1-1_0030_folding [cell envelope] => VALt2r_no_2_rvs_complex [cytoplasm]. VALt2r_no_2_rvs_complex_formation, no gene assigned.
- H2O [cytoplasm] + PAS_chr1-1_0044_translocate_3 [cytoplasm] => PAS_chr1-1_0044 [endoplasmic reticulum] + PAS_chr1-1_0044_sp [endoplasmic reticulum]. PAS_chr1-1_0044 Signal peptidase, no gene assigned.
- PAS_chr1-1_0044_sp [endoplasmic reticulum] => PAS_chr1-1_0044_sp [cytoplasm]. PAS_chr1-1_0044_export sp to cytosol, no gene assigned.
- 8 Ubiquitin_for_Transfer [cytoplasm] + PAS_chr1-1_0044_OG_M1_M9_misf_G5 [endoplasmic reticulum] => 8 Ubiquitin [cytoplasm] + PAS_chr1-1_0044_OG_M1_M9_misf_G6 [cytoplasm]. PAS chr1-1 0044 OG M1 M9 ERADM sec Sbh1p Sss1p Ssh1p Cdc48p Ubx2p Ufd1p Npl4p complex, no gene assigned.
- PAS_chr1-1_0044_OG_M1_M9_misf_G6 [cytoplasm] => 2 N-Acetyl-D-glucosamine 1-phosphate [cytoplasm] + 8 D-Mannose [endoplasmic reticulum] + PAS_chr1-1_0044_misfolding [cytoplasm]. PAS chr1-1 0044 OG M1 M9 ERAD sec Dsk2p Rad23p Png1p Uba1p complex, no gene assigned.
- PAS_chr1-1_0044_OG_M1_M8_COP_coated [endoplasmic reticulum] => PAS_chr1-1_0044_OG_M1_M8_COP_coated [cytoplasm]. PAS_chr1-1_0044_OG_M1_M8_COPII_common_ERGLA_Sec12p_Sar1p_Sec23p_Sec24p_Erv29p COPII formation, no gene assigned.
- H2O [cytoplasm] + GTP [cytoplasm] + PAS_chr1-1_0044_OG_M1_M8_COP_coated [cytoplasm] => H+ [cytoplasm] + Phosphate [cytoplasm] + GDP [cytoplasm] + PAS_chr1-1_0044_OG_M1_M8 [Golgi]. PAS_chr1-1_0044_OG_M1_M8_COPII_common_ERGLA_Ypt1p_Uso1p_bug1p_Bet3p_Bet5p_Trs20p_Trs23p_Trs31p_Trs33p COPII fusion, no gene assigned.
- 2 H2O [cytoplasm] + 2 GTP [cytoplasm] + PAS_chr1-1_0044_OG_M1_M8_GNG_G4_GOG_G1_mature [Golgi] => 2 H+ [cytoplasm] + 2 Phosphate [cytoplasm] + 2 GDP [cytoplasm] + PAS_chr1-1_0044_OG_M1_M8_GNG_G4_GOG_G1_mature_COPI_G1 [cytoplasm]. PAS chr1-1 0044 OG M1 M8 GNG G4 GOG G1 mature GLER COPI formation Arf1p Gea2p Rer1p Erd2p Cop1p Sec26p Sec27p Sec21p Ret2p Sec28p Ret3p, no gene assigned.
- PAS_chr1-1_0044_OG_M1_M8_GNG_G4_GOG_G1_mature_COPI_G1 [cytoplasm] => PAS_chr1-1_0044_mature [endoplasmic reticulum]. PAS chr1-1 0044 OG M1 M8 GNG G4 GOG G1 mature GLER COPI uncoating and fission Rer1p Ret2p Cop1p Sec27p Sec21p Bet1p, no gene assigned.
- PAS_chr1-1_0044_mature [endoplasmic reticulum] => PAS_chr1-1_0044_folding [endoplasmic reticulum membrane]. PAS_chr1-1_0044_OG_M1_M8_GNG_G4_GOG_G1_mature_GLER3_final demand, no gene assigned.
- PAS_chr1-1_0044_folding [endoplasmic reticulum membrane] => ACGPID_no_1_fwd_complex [cytoplasm]. ACGPID_no_1_fwd_complex_formation, no gene assigned.
- PAS_chr1-1_0047_peptide [cytoplasm] => PAS_chr1-1_0047_peptide [mitochondrion]. Importing PAS_chr1-1_0047 into m, no gene assigned.
- PAS_chr1-1_0047_subunit [mitochondrion] => PAS_chr1-1_0047_subunit [cytoplasm]. export PAS_chr1-1_0047 subunit from m, no gene assigned.
- PAS_chr1-1_0047_subunit [mitochondrion] => PAS_chr1-1_0047_subunit [cytoplasm]. export PAS_chr1-1_0047 subunit from m, no gene assigned.
- PAS_chr1-1_0050_peptide [cytoplasm] => PAS_chr1-1_0050_peptide [mitochondrion]. Importing PAS_chr1-1_0050 into m, no gene assigned.
- PAS_chr1-1_0050_subunit [mitochondrion] => PAS_chr1-1_0050_subunit [cytoplasm]. export PAS_chr1-1_0050 subunit from m, no gene assigned.
- PAS_chr1-1_0050_subunit [mitochondrion] => PAS_chr1-1_0050_subunit [cytoplasm]. export PAS_chr1-1_0050 subunit from m, no gene assigned.
- 17 H2O [cytoplasm] + 17 ATP [cytoplasm] + PAS_chr1-1_0063_translocate_3 [cytoplasm] => 17 H+ [cytoplasm] + 17 Phosphate [cytoplasm] + 17 ADP [cytoplasm] + PAS_chr1-1_0063 [endoplasmic reticulum]. PAS_chr1-1_0063_Post_translation_PSTA_sec_BIP_NEFS_complex, no gene assigned.
- H2O [cytoplasm] + PAS_chr1-1_0063_translocate_3 [cytoplasm] => PAS_chr1-1_0063 [endoplasmic reticulum] + PAS_chr1-1_0063_sp [endoplasmic reticulum]. PAS_chr1-1_0063_Signal peptidase, no gene assigned.
- PAS_chr1-1_0063_sp [endoplasmic reticulum] => PAS_chr1-1_0063_sp [cytoplasm]. PAS_chr1-1_0063_export sp to cytosol, no gene assigned.
- 8 Ubiquitin_for_Transfer [cytoplasm] + PAS_chr1-1_0063_misf_G5 [endoplasmic reticulum] => 8 Ubiquitin [cytoplasm] + PAS_chr1-1_0063_misf_G6 [cytoplasm]. PAS_chr1-1_0063_ERADM_sec_Sbh1p_Sss1p_Ssh1p_Cdc48p_Ubx2p_Ufd1p_Npl4p_complex, no gene assigned.
- PAS_chr1-1_0063_COP_coated [endoplasmic reticulum] => PAS_chr1-1_0063_COP_coated [cytoplasm]. PAS_chr1-1_0063_COPII_common_ERGLA_Sec12p_Sar1p_Sec23p_Sec24p_Erv29p COPII formation, no gene assigned.
- H2O [cytoplasm] + GTP [cytoplasm] + PAS_chr1-1_0063_COP_coated [cytoplasm] => H+ [cytoplasm] + Phosphate [cytoplasm] + GDP [cytoplasm] + PAS_chr1-1_0063 [Golgi]. PAS_chr1-1_0063_COPII_common_ERGLA_Ypt1p_Uso1p_bug1p_Bet3p_Bet5p_Trs20p_Trs23p_Trs31p_Trs33p COPII fusion, no gene assigned.
- 2 H2O [cytoplasm] + 2 GTP [cytoplasm] + PAS_chr1-1_0063_mature [Golgi] => 2 H+ [cytoplasm] + 2 Phosphate [cytoplasm] + 2 GDP [cytoplasm] + PAS_chr1-1_0063_mature_COPI_G1 [cytoplasm]. PAS chr1-1 0063 mature GLER COPI formation Arf1p Gea2p Rer1p Erd2p Cop1p Sec26p Sec27p Sec21p Ret2p Sec28p Ret3p, no gene assigned.
- PAS_chr1-1_0063_mature_COPI_G1 [cytoplasm] => PAS_chr1-1_0063_mature [endoplasmic reticulum]. PAS chr1-1 0063 mature GLER COPI uncoating and fission Rer1p Ret2p Cop1p Sec27p Sec21p Bet1p, no gene assigned.
- PAS_chr1-1_0063_mature [endoplasmic reticulum] => PAS_chr1-1_0063_folding [endoplasmic reticulum membrane]. PAS_chr1-1_0063_mature_GLER3_final demand, no gene assigned.
- PAS_chr1-1_0063_folding [endoplasmic reticulum membrane] => NTP10_no_1_fwd_complex [cytoplasm]. NTP10_no_1_fwd_complex_formation, no gene assigned.
- PAS_chr1-1_0063_folding [endoplasmic reticulum membrane] => NTP5_no_1_fwd_complex [cytoplasm]. NTP5_no_1_fwd_complex_formation, no gene assigned.
- PAS_chr1-1_0063_folding [endoplasmic reticulum membrane] => NTP7_no_1_fwd_complex [cytoplasm]. NTP7_no_1_fwd_complex_formation, no gene assigned.
- PAS_chr1-1_0063_folding [endoplasmic reticulum membrane] => NTP9_no_1_fwd_complex [cytoplasm]. NTP9_no_1_fwd_complex_formation, no gene assigned.
- PAS_chr1-1_0063_folding [endoplasmic reticulum membrane] => NDP11_no_1_fwd_complex [cytoplasm]. NDP11_no_1_fwd_complex_formation, no gene assigned.
- PAS_chr1-1_0063_folding [endoplasmic reticulum membrane] => NDP10_no_1_fwd_complex [cytoplasm]. NDP10_no_1_fwd_complex_formation, no gene assigned.
- PAS_chr1-1_0063_folding [endoplasmic reticulum membrane] => NDP12_no_1_fwd_complex [cytoplasm]. NDP12_no_1_fwd_complex_formation, no gene assigned.
- PAS_chr1-1_0063_folding [endoplasmic reticulum membrane] => NTP4_no_1_fwd_complex [cytoplasm]. NTP4_no_1_fwd_complex_formation, no gene assigned.
- PAS_chr1-1_0063_folding [endoplasmic reticulum membrane] => ATPH1_no_1_fwd_complex [cytoplasm]. ATPH1_no_1_fwd_complex_formation, no gene assigned.
- PAS_chr1-1_0063_folding [endoplasmic reticulum membrane] => NDP1_no_1_fwd_complex [cytoplasm]. NDP1_no_1_fwd_complex_formation, no gene assigned.